Carbon fixation pathways in prokaryotes in Ethanoligenens harbinense (strain DSM 18485 / JCM 12961 / CGMCC 1.5033 / YUAN-3)
Subsystem of Path2Models BMID000000140626, a genome-scale metabolic model of Ethanoligenens harbinense (strain DSM 18485 / JCM 12961 / CGMCC 1.5033 / YUAN-3). It holds 20 reactions and 38 genes.
The model assigns no subsystems; reactions are grouped by the KEGG pathway of their KEGG reaction, so a group may be only a fragment of its pathway. Arrows are two-way because the pipeline did not curate directions.

reaction | equation | compartment | EC | gene rule | PMID
MNXR3972_i: 2-oxoglutarate:ferredoxin oxidoreductase (decarboxylating) | 2 H(+) + CO(2) + 2 reduced ferredoxin + succinyl-CoA(5-) ⇌ CoA + 2 oxidized ferredoxin + 2-oxoglutarate | intracellular | 1.2.7.3 | Ethha_0231 or Ethha_0232 or Ethha_0233 or Ethha_0234 | -
MNXR31729_i: Isocitrate:NADP+ oxidoreductase (decarboxylating) | CO(2) + 2-oxoglutarate + NADPH ⇌ NADP(+) + isocitrate(3-) | intracellular | 1.1.1.42 | Ethha_1387 | -
MNXR30609_i: isocitrate hydro-lyase (cis-aconitate-forming) | H2O + cis-aconitate(3-) ⇌ isocitrate(3-) | intracellular | 4.2.1.3 | Ethha_1388 | -
MNXR3642_i: 5,10-methylenetetrahydrofolate:NADP+ oxidoreductase | (6R)-5,10-methylenetetrahydrofolate + NADP(+) ⇌ (6R)-5,10-methenyltetrahydrofolate + NADPH | intracellular | 1.5.1.5 | Ethha_1649 or MetaCyc_GIWT_1686_MONOMER | -
MNXR3641_i: 5,10-Methenyltetrahydrofolate 5-hydrolase (decyclizing) | H2O + (6R)-5,10-methenyltetrahydrofolate ⇌ H(+) + 10-formyltetrahydrofolate(2-) | intracellular | 3.5.4.9, 6.3.4.3 | Ethha_1649 or MetaCyc_GIWT_1686_MONOMER | -
MNXR2319_i: Formate:tetrahydrofolate ligase (ADP-forming) | ATP + formate + (6S)-5,6,7,8-tetrahydrofolate ⇌ 10-formyltetrahydrofolate(2-) + ADP + phosphate | intracellular | 3.5.4.9, 6.3.4.3 | Ethha_1706 or Ethha_0192 or Ethha_0197 or MetaCyc_GIWT_1744_MONOMER | -
MNXR8397_i: carbon-monoxide,water:ferredoxin oxidoreductase | CO(2) + reduced ferredoxin ⇌ oxidized ferredoxin + H2O + carbon monoxide(1+) | intracellular | 1.2.7.4 | Ethha_2302 | -
MNXR56605_i: pyruvate:ferredoxin 2-oxidoreductase (CoA-acetylating) | H(+) + CO(2) + reduced ferredoxin + acetyl-CoA(4-) ⇌ CoA + oxidized ferredoxin + pyruvate | intracellular | 1.2.7.-, 1.2.7.1 | Ethha_1657 or Ethha_2733 or MetaCyc_GIWT_2798_MONOMER | -
MNXR4112_i: Pyruvate:carbon-dioxide ligase (ADP-forming) | pyruvate + ATP + bicarbonate ⇌ H(+) + oxaloacetate + ADP + phosphate | intracellular | 6.4.1.1 | Ethha_1006 or MetaCyc_GIWT_1032_MONOMER | -
MNXR389_i: acetyl-CoA:oxaloacetate C-acetyltransferase [(pro-S)-carboxymethyl-forming, ADP-phosphorylating] | CoA + citrate + ATP ⇌ acetyl-CoA(4-) + oxaloacetate + ADP + phosphate | intracellular | 2.3.3.8, 4.1.3.6 | Ethha_0775 | -
MNXR453_i: Acetate:CoA ligase (AMP-forming) | diphosphate(3-) + AMP + acetyl-CoA(4-) ⇌ CoA + acetate + ATP | intracellular | 6.2.1.1 | Ethha_1333 or MetaCyc_GIWT_1365_MONOMER | -
MNXR390_i: ATP:acetate phosphotransferase | acetyl phosphate(2-) + ADP ⇌ acetate + ATP | intracellular | 2.7.2.1, 2.7.2.15 | Ethha_2004 or MetaCyc_GIWT_2045_MONOMER | -
MNXR4502_i: acetyl-CoA:phosphate acetyltransferase | CoA + acetyl phosphate(2-) ⇌ acetyl-CoA(4-) + phosphate | intracellular | 2.3.1.8 | Ethha_2711 or MetaCyc_GIWT_2776_MONOMER | -
MNXR358_i: Acetyl-CoA:carbon-dioxide ligase (ADP-forming) | H(+) + malonyl-CoA(5-) + ADP + phosphate ⇌ acetyl-CoA(4-) + ATP + bicarbonate | intracellular | 6.4.1.2 | Ethha_2644 or Ethha_2645 or Ethha_2646 or Ethha_2648 | -
MNXR3464_i: (S)-malate:NAD+ oxidoreductase | H(+) + NADH(2-) + oxaloacetate ⇌ NAD(+) + (S)-malate | intracellular | 1.1.1.299, 1.1.1.37, 1.1.1.38 | MetaCyc_GIWT_2770_MONOMER | -
MNXR2338_i: (S)-malate hydro-lyase (fumarate-forming) | H2O + fumarate(2-) ⇌ (S)-malate | intracellular | 4.2.1.2 | Ethha_0737 or Ethha_0738 or MetaCyc_GIWT_755_MONOMER | -
MNXR3644_i: 5-methyltetrahydrofolate:NAD+ oxidoreductase | H(+) + NADH(2-) + (6R)-5,10-methylenetetrahydrofolate ⇌ 5-methyltetrahydrofolate(2-) + NAD(+) | intracellular | 1.5.1.20 | Ethha_1376 or MetaCyc_GIWT_1413_MONOMER | -
MNXR2899_i: (S)-3-Hydroxybutanoyl-CoA:NAD+ oxidoreductase | H(+) + NADH(2-) + acetoacetyl-CoA(4-) ⇌ (S)-3-hydroxybutanoyl-CoA(4-) + NAD(+) | intracellular | 1.1.1.157, 1.1.1.211, 1.1.1.35 | Ethha_0260 | -
MNXR4414_i: ATP:pyruvate,water phosphotransferase | H2O + pyruvate + ATP ⇌ 2 H(+) + AMP + phosphoenolpyruvate + phosphate | intracellular | 2.7.9.2 | Ethha_0305 | -
MNXR443_i: citrate hydro-lyase (cis-aconitate-forming) | H2O + cis-aconitate(3-) ⇌ citrate | intracellular | 4.2.1.3, 4.2.1.4 | Ethha_1388 or MetaCyc_GIWT_1425_MONOMER | -